TCA cycle IV (2-oxoglutarate decarboxylase) in an organism or community that the file does not name
Subsystem of Prokaryote_Universal (emmamglass/reconstructor), a genome-scale metabolic model of an organism or community that the file does not name. It holds 3 reactions.
The model file names no subsystems; reactions are grouped by the subsystem or pathway that their identifiers have in BiGG, VMH, KEGG or MetaCyc, so a group may be only a fragment of its pathway.

- 2-Oxoglutarate + H+ → CO2 + 4-Oxobutanoate in the cytosol. 2-Oxoglutarate carboxy-lyase (EC 4.1.1.71), no gene assigned.
- 2-Oxoglutarate + H+ → CO2 + 4-Oxobutanoate in the cytosol. Alpha-Ketoglutarate Decarboxylase (EC 4.1.1.71), no gene assigned.
- Succinate + ETR-Quinones ⇌ Fumarate + ETR-Quinols in the cytosol. rxn41717_c, no gene assigned.